211880.31 (emmamglass/PATHGENN): Limonene and pinene degradation
Organism: Leptospira interrogans serovar Canicola
3 reactions and 5 genes.
The model file names no subsystems; reactions are grouped by the subsystem or pathway that their identifiers have in BiGG, VMH, KEGG or MetaCyc, so a group may be only a fragment of its pathway.
The model names genes by KEGG entries, such as lil:LA_0869. These are probably homologs, not this organism's own genes.

1. Aldehyde:NAD+ oxidoreductase, EC 1.2.1.3
   Perillaldehyde + H2O + NAD <-> Perillic acid + NADH + 2 H+  (cytosol)
   Genes: lil:LA_0869 or sld:T261_0279

2. cis-2-Methyl-5-isopropylhexa-2,5-dienoyl-CoA hydro-lyase, EC 4.2.1.17
   cis-2-Methyl-5-isopropylhexa-2,5-dienoyl-CoA + H2O <-> 3-Hydroxy-2,6-dimethyl-5-methylene-heptanoyl-CoA  (cytosol)
   Genes: lie:LIF_A2931 or lie:LIF_A2699 or lil:LA_1032

3. trans-2-Methyl-5-isopropylhexa-2,5-dienoyl-CoA hydro-lyase, EC 4.2.1.17
   trans-2-Methyl-5-isopropylhexa-2,5-dienoyl-CoA + H2O <-> 3-Hydroxy-2,6-dimethyl-5-methylene-heptanoyl-CoA  (cytosol)
   Genes: lie:LIF_A2931 or lie:LIF_A2699 or lil:LA_1032